AGORA2 Escherichia coli KTE233: Beta-alanine metabolism
Organism: Escherichia coli KTE233
8 reactions and 16 genes.

reaction | equation | compartment | EC | gene rule | PMID
ABUTD: Aminobutyraldehyde Dehydrogenase | 4-Aminobutanal + Water + Nicotinamide adenine dinucleotide -> 4-Aminobutanoate + 2 proton + Nicotinamide adenine dinucleotide - reduced | cytosol | 1.2.1.-, 1.2.1.19, 1.2.1.3 | (WP_000115944.1 or WP_071592651.1 or WP_000153502.1) or A191_RS03595 or (WP_000799956.1 or A191_RS15400) or A191_RS03725 | -
ABUTR: 4-Aminobutyraldehyde:nad[c]+ oxidoreductase | 4-Aminobutanal + Water + Nicotinamide adenine dinucleotide phosphate <-> 4-Aminobutanoate + 2 proton + Nicotinamide adenine dinucleotide phosphate - reduced | cytosol | 1.2.1.3 | WP_000115944.1 or WP_000153502.1 or WP_071592651.1 | -
ASP1DC: Aspartate 1-Decarboxylase | L-aspartate + proton -> beta-alanine + Carbon dioxide | cytosol | 4.1.1.11, 4.1.1.15 | 1181777.3.2717.peg | -
BAMHH: beta-Alanyl-N(pai)-methyl-L-histidine hydrolase | Anserine + Water <-> 3-Methylhistidine + beta-alanine | cytosol | - | WP_000444561.1 | -
CEBALAOR: N-(D-1-carboxyethyl)-beta-alanine:NAD+ oxidoreductase(beta-alanine-forming) | beta-Alanopine + Water + Nicotinamide adenine dinucleotide <-> beta-alanine + proton + Nicotinamide adenine dinucleotide - reduced + Pyruvate | cytosol | - | WP_000624375.1 or A191_RS10295 | -
NABALAAH: N-Acetyl-beta-alanine amidohydrolase | Water + N-Acetyl-beta-alanine <-> Acetate + beta-alanine | cytosol | - | A191_RS07280 or WP_000271170.1 or WP_001324786.1 | -
BACOAAL: beta-Alanyl-CoA cmmonia-lyase | beta-Alanyl-CoA <-> proton + Ammonium + acryloyl-CoA(4-) | cytosol | - | A191_RS12840 or WP_001230087.1 | -
BAMPPALDOX: Beta-Aminopropion Aldehyde:NAD+ Oxidoreductase | beta-Aminopropion aldehyde + Water + Nicotinamide adenine dinucleotide -> beta-alanine + 2 proton + Nicotinamide adenine dinucleotide - reduced | cytosol | - | (WP_000115944.1 or WP_000153502.1 or WP_071592651.1) or A191_RS03725 | -

Genes: WP_000115944.1, WP_071592651.1, WP_000153502.1, A191_RS03595, WP_000799956.1, A191_RS15400, A191_RS03725, 1181777.3.2717.peg, A191_RS12840, WP_001230087.1, WP_000444561.1, WP_000624375.1, A191_RS10295, A191_RS07280, WP_000271170.1, WP_001324786.1